One subsystem of AGORA 1.03 Providencia alcalifaciens DSM 30120, a genome-scale metabolic model of Providencia alcalifaciens DSM 30120: 230 reactions and 28 genes (part 2 of 2).

112. glycerol-3-phosphate dehydrogenase (menaquinone-8)
   Glycerol 3-phosphate + Menaquinone 8 → Dihydroxyacetone phosphate + Menaquinol 8  (cytosol)
   Genes: (520999.6.peg.1877 and 520999.6.peg.1878) or 520999.6.peg.2494

113. glycerol-3-phosphate dehydrogenase (demethylmenaquinone-8), EC 1.1.99.5
   2-Demethylmenaquinone 8 + Glycerol 3-phosphate → 2-Demethylmenaquinol 8 + Dihydroxyacetone phosphate  (cytosol)
   Genes: (520999.6.peg.1877 and 520999.6.peg.1878) or 520999.6.peg.2494

114. glycerol 3 phosphate dehydrogenase FAD irreversible
   FAD + Glycerol 3-phosphate → Dihydroxyacetone phosphate + FADH2  (cytosol)
   Genes: (520999.6.peg.1877 and 520999.6.peg.1878) or 520999.6.peg.2494

115. Phosphatidylglycerol synthase (n-C12:0), EC 2.7.8.5
   CDP-1,2-didodecanoylglycerol + Glycerol 3-phosphate → CMP + H+ + Phosphatidylglycerophosphate (didodecanoyl, n-C12:0)  (cytosol)
   Genes: 520999.6.peg.2791 or 520999.6.peg.575

116. phosphatidylglycerol phosphate phosphatase (n-C14:0), EC 3.1.3.27
   H2O + Phosphatidylglycerophosphate (didodecanoyl, n-C12:0) → Phosphatidylglycerol (didodecanoyl, n-C12:0) + phosphate  (cytosol)
   Genes: 520999.6.peg.197 or 520999.6.peg.2589

117. Phospholipase A1 (phosphatidylglycerol, n-C12:0)
   H2O + Phosphatidylglycerol (didodecanoyl, n-C12:0) → 2-Acyl-sn-glycero-3-phosphoglycerol (n-C12:0) + laurate + H+  (cytosol)
   Genes: 520999.6.peg.1102

118. Lysophospholipase L2 (2-acylglycerophosphoglycerol, n-C12:0)
   2-Acyl-sn-glycero-3-phosphoglycerol (n-C12:0) + H2O → laurate + Glycerophosphoglycerol + H+  (cytosol)
   Genes: 520999.6.peg.1100

119. Glycerophosphodiester phosphodiesterase (Glycerophosphoglycerol), EC 3.1.4.46
   Glycerophosphoglycerol + H2O → Glycerol 3-phosphate + Glycerol + H+  (cytosol)
   Genes: 520999.6.peg.1412 or 520999.6.peg.1875 or 520999.6.peg.398

120. Phosphatidylglycerol synthase (n-C14:0)
   CDP-1,2-ditetradecanoylglycerol + Glycerol 3-phosphate → CMP + H+ + Phosphatidylglycerophosphate (ditetradecanoyl, n-C14:0)  (cytosol)
   Genes: 520999.6.peg.2791 or 520999.6.peg.575

121. phosphatidylglycerol phosphate phosphatase (n-C14:0)
   H2O + Phosphatidylglycerophosphate (ditetradecanoyl, n-C14:0) → Phosphatidylglycerol (ditetradecanoyl, n-C14:0) + phosphate  (cytosol)
   Genes: 520999.6.peg.197 or 520999.6.peg.2589

122. Phospholipase A1 (phosphatidylglycerol, n-C14:0)
   H2O + Phosphatidylglycerol (ditetradecanoyl, n-C14:0) → 2-Acyl-sn-glycero-3-phosphoglycerol (n-C14:0) + H+ + tetradecanoate (n-C14:0)  (cytosol)
   Genes: 520999.6.peg.1102

123. Lysophospholipase L2 (2-acylglycerophosphoglycerol, n-C14:0)
   2-Acyl-sn-glycero-3-phosphoglycerol (n-C14:0) + H2O → Glycerophosphoglycerol + H+ + tetradecanoate (n-C14:0)  (cytosol)
   Genes: 520999.6.peg.1100

124. Phospholipase A2 (phosphatidylglycerol, n-C14:0)
   H2O + Phosphatidylglycerol (ditetradecanoyl, n-C14:0) → 1-Acyl-sn-glycero-3-phosphoglycerol (n-C14:0) + H+ + tetradecanoate (n-C14:0)  (cytosol)
   Genes: 520999.6.peg.1102

125. Lysophospholipase L1 (2-acylglycerophosphoglycerol, n-C14:0)
   1-Acyl-sn-glycero-3-phosphoglycerol (n-C14:0) + H2O → Glycerophosphoglycerol + H+ + tetradecanoate (n-C14:0)  (cytosol)
   Genes: 520999.6.peg.1100

126. Phosphatidylglycerol synthase (n-C14:1)
   CDP-1,2-ditetradec-7-enoylglycerol + Glycerol 3-phosphate → CMP + H+ + Phosphatidylglycerophosphate (ditetradec-7-enoyl, n-C14:1)  (cytosol)
   Genes: 520999.6.peg.2791 or 520999.6.peg.575

127. phosphatidylglycerol phosphate phosphatase (n-C14:1)
   H2O + Phosphatidylglycerophosphate (ditetradec-7-enoyl, n-C14:1) → Phosphatidylglycerol (ditetradec-7-enoyl, n-C14:1) + phosphate  (cytosol)
   Genes: 520999.6.peg.197 or 520999.6.peg.2589

128. Phospholipase A1 (phosphatidylglycerol, n-C14:1)
   H2O + Phosphatidylglycerol (ditetradec-7-enoyl, n-C14:1) → 2-Acyl-sn-glycero-3-phosphoglycerol (n-C14:1) + H+ + tetradecenoate (n-C14:1)  (cytosol)
   Genes: 520999.6.peg.1102

129. Lysophospholipase L2 (2-acylglycerophosphoglycerol, n-C14:1)
   2-Acyl-sn-glycero-3-phosphoglycerol (n-C14:1) + H2O → Glycerophosphoglycerol + H+ + tetradecenoate (n-C14:1)  (cytosol)
   Genes: 520999.6.peg.1100

130. Phospholipase A2 (phosphatidylglycerol, n-C14:1)
   H2O + Phosphatidylglycerol (ditetradec-7-enoyl, n-C14:1) → 1-Acyl-sn-glycero-3-phosphoglycerol (n-C14:1) + H+ + tetradecenoate (n-C14:1)  (cytosol)
   Genes: 520999.6.peg.1102

131. Lysophospholipase L1 (2-acylglycerophosphoglycerol, n-C14:1)
   1-Acyl-sn-glycero-3-phosphoglycerol (n-C14:1) + H2O → Glycerophosphoglycerol + H+ + tetradecenoate (n-C14:1)  (cytosol)
   Genes: 520999.6.peg.1100

132. Phosphatidylglycerol synthase (n-C16:0), EC 2.7.8.5
   CDP-1,2-dihexadecanoylglycerol + Glycerol 3-phosphate → CMP + H+ + Phosphatidylglycerophosphate (dihexadecanoyl, n-C16:0)  (cytosol)
   Genes: 520999.6.peg.2791 or 520999.6.peg.575

133. phosphatidylglycerol phosphate phosphatase (n-C16:0), EC 3.1.3.27
   H2O + Phosphatidylglycerophosphate (dihexadecanoyl, n-C16:0) → Phosphatidylglycerol (dihexadecanoyl, n-C16:0) + phosphate  (cytosol)
   Genes: 520999.6.peg.197 or 520999.6.peg.2589

134. Phospholipase A1 (phosphatidylglycerol, n-C16:0)
   H2O + Phosphatidylglycerol (dihexadecanoyl, n-C16:0) → 2-Acyl-sn-glycero-3-phosphoglycerol (n-C16:0) + H+ + Hexadecanoate (n-C16:0)  (cytosol)
   Genes: 520999.6.peg.1102

135. Lysophospholipase L2 (2-acylglycerophosphoglycerol, n-C16:0)
   2-Acyl-sn-glycero-3-phosphoglycerol (n-C16:0) + H2O → Glycerophosphoglycerol + H+ + Hexadecanoate (n-C16:0)  (cytosol)
   Genes: 520999.6.peg.1100

136. Phospholipase A2 (phosphatidylglycerol, n-C16:0)
   H2O + Phosphatidylglycerol (dihexadecanoyl, n-C16:0) → 1-Acyl-sn-glycero-3-phosphoglycerol (n-C16:0) + H+ + Hexadecanoate (n-C16:0)  (cytosol)
   Genes: 520999.6.peg.1102

137. Lysophospholipase L1 (2-acylglycerophosphoglycerol, n-C16:0)
   1-Acyl-sn-glycero-3-phosphoglycerol (n-C16:0) + H2O → Glycerophosphoglycerol + H+ + Hexadecanoate (n-C16:0)  (cytosol)
   Genes: 520999.6.peg.1100

138. Phosphatidylglycerol synthase (n-C16:1), EC 2.7.8.5
   CDP-1,2-dihexadec-9-enoylglycerol + Glycerol 3-phosphate → CMP + H+ + Phosphatidylglycerophosphate (dihexadec-9-enoyl, n-C16:1)  (cytosol)
   Genes: 520999.6.peg.2791 or 520999.6.peg.575

139. phosphatidylglycerol phosphate phosphatase (n-C16:1), EC 3.1.3.27
   H2O + Phosphatidylglycerophosphate (dihexadec-9-enoyl, n-C16:1) → Phosphatidylglycerol (dihexadec-9-enoyl, n-C16:1) + phosphate  (cytosol)
   Genes: 520999.6.peg.197 or 520999.6.peg.2589

140. Phospholipase A1 (phosphatidylglycerol, n-C16:1)
   H2O + Phosphatidylglycerol (dihexadec-9-enoyl, n-C16:1) → 2-Acyl-sn-glycero-3-phosphoglycerol (n-C16:1) + H+ + Hexadecenoate (n-C16:1)  (cytosol)
   Genes: 520999.6.peg.1102

141. Lysophospholipase L2 (2-acylglycerophosphoglycerol, n-C16:1)
   2-Acyl-sn-glycero-3-phosphoglycerol (n-C16:1) + H2O → Glycerophosphoglycerol + H+ + Hexadecenoate (n-C16:1)  (cytosol)
   Genes: 520999.6.peg.1100

142. Phospholipase A2 (phosphatidylglycerol, n-C16:1)
   H2O + Phosphatidylglycerol (dihexadec-9-enoyl, n-C16:1) → 1-Acyl-sn-glycero-3-phosphoglycerol (n-C16:1) + H+ + Hexadecenoate (n-C16:1)  (cytosol)
   Genes: 520999.6.peg.1102

143. Lysophospholipase L1 (2-acylglycerophosphoglycerol, n-C16:1)
   1-Acyl-sn-glycero-3-phosphoglycerol (n-C16:1) + H2O → Glycerophosphoglycerol + H+ + Hexadecenoate (n-C16:1)  (cytosol)
   Genes: 520999.6.peg.1100

144. Phosphatidylglycerol synthase (n-C18:0), EC 2.7.8.5
   CDP-1,2-dioctadecanoylglycerol + Glycerol 3-phosphate → CMP + H+ + Phosphatidylglycerophosphate (dioctadecanoyl, n-C18:0)  (cytosol)
   Genes: 520999.6.peg.2791 or 520999.6.peg.575

145. phosphatidylglycerol phosphate phosphatase (n-C18:0), EC 3.1.3.27
   H2O + Phosphatidylglycerophosphate (dioctadecanoyl, n-C18:0) → Phosphatidylglycerol (dioctadecanoyl, n-C18:0) + phosphate  (cytosol)
   Genes: 520999.6.peg.197 or 520999.6.peg.2589

146. Phospholipase A1 (phosphatidylglycerol, n-C18:0)
   H2O + Phosphatidylglycerol (dioctadecanoyl, n-C18:0) → 2-Acyl-sn-glycero-3-phosphoglycerol (n-C18:0) + H+ + octadecanoate (n-C18:0)  (cytosol)
   Genes: 520999.6.peg.1102

147. Lysophospholipase L2 (2-acylglycerophosphoglycerol, n-C18:0)
   2-Acyl-sn-glycero-3-phosphoglycerol (n-C18:0) + H2O → Glycerophosphoglycerol + H+ + octadecanoate (n-C18:0)  (cytosol)
   Genes: 520999.6.peg.1100

148. Phospholipase A1 (phosphatidylethanolamine, n-C18:0), reversed
   2-Acyl-sn-glycero-3-phosphoethanolamine (n-C18:0) + H+ + octadecanoate (n-C18:0) → H2O + phosphatidylethanolamine (dioctadecanoyl, n-C18:0)  (cytosol)
   Genes: 520999.6.peg.1102

149. Phospholipase A2 (phosphatidylethanolamine, n-C18:0)
   H2O + phosphatidylethanolamine (dioctadecanoyl, n-C18:0) → 1-Acyl-sn-glycero-3-phosphoethanolamine (n-C18:0) + H+ + octadecanoate (n-C18:0)  (cytosol)
   Genes: 520999.6.peg.1102

150. Lysophospholipase L1 (2-acylglycerophosphoethanolamine, n-C18:0)
   1-Acyl-sn-glycero-3-phosphoethanolamine (n-C18:0) + H2O → sn-Glycero-3-phosphoethanolamine + H+ + octadecanoate (n-C18:0)  (cytosol)
   Genes: 520999.6.peg.1100

151. Glycerophosphodiester phosphodiesterase (Glycerophosphoethanolamine), EC 3.1.4.2, 3.1.4.46
   sn-Glycero-3-phosphoethanolamine + H2O → Ethanolamine + Glycerol 3-phosphate + H+  (cytosol)
   Genes: 520999.6.peg.1412 or 520999.6.peg.1875 or 520999.6.peg.398

152. Phosphatidylglycerol synthase (n-C18:1), EC 2.7.8.5
   CDP-1,2-dioctadec-11-enoylglycerol + Glycerol 3-phosphate → CMP + H+ + Phosphatidylglycerophosphate (dioctadec-11-enoyl, n-C18:1)  (cytosol)
   Genes: 520999.6.peg.2791 or 520999.6.peg.575

153. phosphatidylglycerol phosphate phosphatase (n-C18:1), EC 3.1.3.27
   H2O + Phosphatidylglycerophosphate (dioctadec-11-enoyl, n-C18:1) → Phosphatidylglycerol (dioctadec-11-enoyl, n-C18:1) + phosphate  (cytosol)
   Genes: 520999.6.peg.197 or 520999.6.peg.2589

154. Phospholipase A1 (phosphatidylglycerol, n-C18:1)
   H2O + Phosphatidylglycerol (dioctadec-11-enoyl, n-C18:1) → 2-Acyl-sn-glycero-3-phosphoglycerol (n-C18:1) + H+ + octadecenoate (n-C18:1)  (cytosol)
   Genes: 520999.6.peg.1102

155. Lysophospholipase L2 (2-acylglycerophosphoglycerol, n-C18:1)
   2-Acyl-sn-glycero-3-phosphoglycerol (n-C18:1) + H2O → Glycerophosphoglycerol + H+ + octadecenoate (n-C18:1)  (cytosol)
   Genes: 520999.6.peg.1100

156. Phospholipase A2 (phosphatidylglycerol, n-C18:1)
   H2O + Phosphatidylglycerol (dioctadec-11-enoyl, n-C18:1) → 1-Acyl-sn-glycero-3-phosphoglycerol (n-C18:1) + H+ + octadecenoate (n-C18:1)  (cytosol)
   Genes: 520999.6.peg.1102

157. Lysophospholipase L1 (2-acylglycerophosphoglycerol, n-C18:1)
   1-Acyl-sn-glycero-3-phosphoglycerol (n-C18:1) + H2O → Glycerophosphoglycerol + H+ + octadecenoate (n-C18:1)  (cytosol)
   Genes: 520999.6.peg.1100

158. Phospholipase A2 (phosphatidylglycerol, n-C18:0)
   H2O + Phosphatidylglycerol (dioctadecanoyl, n-C18:0) → 1-Acyl-sn-glycero-3-phosphoglycerol (n-C18:0) + H+ + octadecanoate (n-C18:0)  (cytosol)
   Genes: 520999.6.peg.1102

159. Lysophospholipase L1 (2-acylglycerophosphoglycerol, n-C18:0)
   1-Acyl-sn-glycero-3-phosphoglycerol (n-C18:0) + H2O → Glycerophosphoglycerol + H+ + octadecanoate (n-C18:0)  (cytosol)
   Genes: 520999.6.peg.1100

160. Phospholipase A2 (phosphatidylglycerol, n-C12:0)
   H2O + Phosphatidylglycerol (didodecanoyl, n-C12:0) → 1-Acyl-sn-glycero-3-phosphoglycerol (n-C12:0) + laurate + H+  (cytosol)
   Genes: 520999.6.peg.1102

161. Lysophospholipase L1 (2-acylglycerophosphoglycerol, n-C12:0)
   1-Acyl-sn-glycero-3-phosphoglycerol (n-C12:0) + H2O → laurate + Glycerophosphoglycerol + H+  (cytosol)
   Genes: 520999.6.peg.1100

162. anteisopentadecanoyl-CDPdiacylglycerol-serine O-phosphatidyltransferase
   CDP-1,2-dianteisopentadecanoylglycerol (12-methyl-tetradecanoyl, anteiso-C15) + L-serine → CMP + H+ + Phosphatidylserine (12-methyl-tetradecanoyl, anteiso-C15)  (cytosol)
   Genes: 520999.6.peg.3681

163. anteisopentadecanoyl-phosphatidylserine decarboxylase
   H+ + Phosphatidylserine (12-methyl-tetradecanoyl, anteiso-C15) → CO2 + Phosphatidylethanolamine (12-methyl-tetradecanoyl, anteiso-C15)  (cytosol)
   Genes: 520999.6.peg.1095

164. Phospholipase A2 (phosphatidate, n-C18:1)
   H2O + 1,2-dioctadec-11-enoyl-sn-glycerol 3-phosphate → 1-octadec-11-enoyl-sn-glycerol 3-phosphate + H+ + octadecenoate (n-C18:1)  (cytosol)
   Genes: 520999.6.peg.1102

165. Lysophospholipase L1 (2-acylglycerophosphotidate, n-C18:1)
   1-octadec-11-enoyl-sn-glycerol 3-phosphate + H2O → Glycerol 3-phosphate + H+ + octadecenoate (n-C18:1)  (cytosol)
   Genes: 520999.6.peg.1100

166. Phosphatidylserine syntase (n-C18:1), EC 2.7.8.8
   CDP-1,2-dioctadec-11-enoylglycerol + L-serine → CMP + H+ + phosphatidylserine (dioctadec-11-enoyl, n-C18:1)  (cytosol)
   Genes: 520999.6.peg.3681

167. Phosphatidylserine decarboxylase (n-C18:1), EC 4.1.1.65
   H+ + phosphatidylserine (dioctadec-11-enoyl, n-C18:1) → CO2 + phosphatidylethanolamine (dioctadec-11-enoyl, n-C18:1)  (cytosol)
   Genes: 520999.6.peg.1095

168. Phospholipase A1 (phosphatidylethanolamine, n-C18:1)
   H2O + phosphatidylethanolamine (dioctadec-11-enoyl, n-C18:1) → 2-Acyl-sn-glycero-3-phosphoethanolamine (n-C18:1) + H+ + octadecenoate (n-C18:1)  (cytosol)
   Genes: 520999.6.peg.1102

169. Lysophospholipase L2 (2-acylglycerophosphoethanolamine, n-C18:1)
   2-Acyl-sn-glycero-3-phosphoethanolamine (n-C18:1) + H2O → sn-Glycero-3-phosphoethanolamine + H+ + octadecenoate (n-C18:1)  (cytosol)
   Genes: 520999.6.peg.1100

170. Phospholipase A2 (phosphatidylethanolamine, n-C18:1)
   H2O + phosphatidylethanolamine (dioctadec-11-enoyl, n-C18:1) → 1-Acyl-sn-glycero-3-phosphoethanolamine (n-C18:1) + H+ + octadecenoate (n-C18:1)  (cytosol)
   Genes: 520999.6.peg.1102

171. Lysophospholipase L1 (2-acylglycerophosphoethanolamine, n-C18:1)
   1-Acyl-sn-glycero-3-phosphoethanolamine (n-C18:1) + H2O → sn-Glycero-3-phosphoethanolamine + H+ + octadecenoate (n-C18:1)  (cytosol)
   Genes: 520999.6.peg.1100

172. Phospholipase A2 (phosphatidate, n-C18:0)
   H2O + 1,2-dioctadecanoyl-sn-glycerol 3-phosphate → 1-octadecanoyl-sn-glycerol 3-phosphate + H+ + octadecanoate (n-C18:0)  (cytosol)
   Genes: 520999.6.peg.1102

173. 1-octadecanoyl-sn-glycerol 3-phosphate O-acyltransferase (n-C18:0), EC 2.3.1.51
   1-octadecanoyl-sn-glycerol 3-phosphate + Octadecanoyl-ACP (n-C18:0ACP) → acyl carrier protein + 1,2-dioctadecanoyl-sn-glycerol 3-phosphate  (cytosol)
   Genes: 520999.6.peg.2052 or 520999.6.peg.3316

174. Lysophospholipase L1 (2-acylglycerophosphotidate, n-C18:0)
   1-octadecanoyl-sn-glycerol 3-phosphate + H2O → Glycerol 3-phosphate + H+ + octadecanoate (n-C18:0)  (cytosol)
   Genes: 520999.6.peg.1100

175. Phosphatidylserine syntase (n-C18:0), EC 2.7.8.8
   CDP-1,2-dioctadecanoylglycerol + L-serine → CMP + H+ + phosphatidylserine (dioctadecanoyl, n-C18:0)  (cytosol)
   Genes: 520999.6.peg.3681

176. Phosphatidylserine decarboxylase (n-C18:0), EC 4.1.1.65
   H+ + phosphatidylserine (dioctadecanoyl, n-C18:0) → CO2 + phosphatidylethanolamine (dioctadecanoyl, n-C18:0)  (cytosol)
   Genes: 520999.6.peg.1095

177. Phospholipase A2 (phosphatidate, n-C16:1)
   H2O + 1,2-dihexadec-9-enoyl-sn-glycerol 3-phosphate → 1-hexadec-9-enoyl-sn-glycerol 3-phosphate + H+ + Hexadecenoate (n-C16:1)  (cytosol)
   Genes: 520999.6.peg.1102

178. Lysophospholipase L1 (2-acylglycerophosphotidate, n-C16:1)
   1-hexadec-9-enoyl-sn-glycerol 3-phosphate + H2O → Glycerol 3-phosphate + H+ + Hexadecenoate (n-C16:1)  (cytosol)
   Genes: 520999.6.peg.1100

179. Phosphatidylserine syntase (n-C16:1), EC 2.7.8.8
   CDP-1,2-dihexadec-9-enoylglycerol + L-serine → CMP + H+ + phosphatidylserine (dihexadec-9-enoyl, n-C16:1)  (cytosol)
   Genes: 520999.6.peg.3681

180. Phosphatidylserine decarboxylase (n-C16:1), EC 4.1.1.65
   H+ + phosphatidylserine (dihexadec-9-enoyl, n-C16:1) → CO2 + phosphatidylethanolamine (dihexadec-9enoyl, n-C16:1)  (cytosol)
   Genes: 520999.6.peg.1095

181. Phospholipase A1 (phosphatidylethanolamine, n-C16:1)
   H2O + phosphatidylethanolamine (dihexadec-9enoyl, n-C16:1) → 2-Acyl-sn-glycero-3-phosphoethanolamine (n-C16:1) + H+ + Hexadecenoate (n-C16:1)  (cytosol)
   Genes: 520999.6.peg.1102

182. Lysophospholipase L2 (2-acylglycerophosphoethanolamine, n-C16:1)
   2-Acyl-sn-glycero-3-phosphoethanolamine (n-C16:1) + H2O → sn-Glycero-3-phosphoethanolamine + H+ + Hexadecenoate (n-C16:1)  (cytosol)
   Genes: 520999.6.peg.1100

183. Phospholipase A2 (phosphatidylethanolamine, n-C16:1)
   H2O + phosphatidylethanolamine (dihexadec-9enoyl, n-C16:1) → 1-Acyl-sn-glycero-3-phosphoethanolamine (n-C16:1) + H+ + Hexadecenoate (n-C16:1)  (cytosol)
   Genes: 520999.6.peg.1102

184. Lysophospholipase L1 (2-acylglycerophosphoethanolamine, n-C16:1)
   1-Acyl-sn-glycero-3-phosphoethanolamine (n-C16:1) + H2O → sn-Glycero-3-phosphoethanolamine + H+ + Hexadecenoate (n-C16:1)  (cytosol)
   Genes: 520999.6.peg.1100

185. Phospholipase A2 (phosphatidate, n-C16:0)
   H2O + 1,2-dihexadecanoyl-sn-glycerol 3-phosphate → 1-hexadecanoyl-sn-glycerol 3-phosphate + H+ + Hexadecanoate (n-C16:0)  (cytosol)
   Genes: 520999.6.peg.1102

186. 1-hexadecanoyl-sn-glycerol 3-phosphate O-acyltransferase (n-C16:0), EC 2.3.1.51
   1-hexadecanoyl-sn-glycerol 3-phosphate + Palmitoyl-ACP (n-C16:0ACP) → acyl carrier protein + 1,2-dihexadecanoyl-sn-glycerol 3-phosphate  (cytosol)
   Genes: 520999.6.peg.2052 or 520999.6.peg.3316

187. Lysophospholipase L1 (2-acylglycerophosphotidate, n-C16:0)
   1-hexadecanoyl-sn-glycerol 3-phosphate + H2O → Glycerol 3-phosphate + H+ + Hexadecanoate (n-C16:0)  (cytosol)
   Genes: 520999.6.peg.1100

188. Phosphatidylserine syntase (n-C16:0), EC 2.7.8.8
   CDP-1,2-dihexadecanoylglycerol + L-serine → CMP + H+ + phosphatidylserine (dihexadecanoyl, n-C16:0)  (cytosol)
   Genes: 520999.6.peg.3681

189. Phosphatidylserine decarboxylase (n-C16:0), EC 4.1.1.65
   H+ + phosphatidylserine (dihexadecanoyl, n-C16:0) → CO2 + phosphatidylethanolamine (dihexadecanoyl, n-C16:0)  (cytosol)
   Genes: 520999.6.peg.1095

190. Phospholipase A1 (phosphatidylethanolamine, n-C16:0), EC 3.1.1.32
   H2O + phosphatidylethanolamine (dihexadecanoyl, n-C16:0) → 2-Acyl-sn-glycero-3-phosphoethanolamine (n-C16:0) + H+ + Hexadecanoate (n-C16:0)  (cytosol)
   Genes: 520999.6.peg.1102

191. Lysophospholipase L2 (2-acylglycerophosphoethanolamine, n-C16:0), EC 3.1.1.5
   2-Acyl-sn-glycero-3-phosphoethanolamine (n-C16:0) + H2O → sn-Glycero-3-phosphoethanolamine + H+ + Hexadecanoate (n-C16:0)  (cytosol)
   Genes: 520999.6.peg.1100

192. Phospholipase A2 (phosphatidylethanolamine, n-C16:0)
   H2O + phosphatidylethanolamine (dihexadecanoyl, n-C16:0) → 1-Acyl-sn-glycero-3-phosphoethanolamine (n-C16:0) + H+ + Hexadecanoate (n-C16:0)  (cytosol)
   Genes: 520999.6.peg.1102

193. Lysophospholipase L1 (2-acylglycerophosphoethanolamine, n-C16:0)
   1-Acyl-sn-glycero-3-phosphoethanolamine (n-C16:0) + H2O → sn-Glycero-3-phosphoethanolamine + H+ + Hexadecanoate (n-C16:0)  (cytosol)
   Genes: 520999.6.peg.1100

194. Phospholipase A2 (phosphatidate, n-C14:1)
   H2O + 1,2-ditetradec-7-enoyl-sn-glycerol 3-phosphate → 1-tetradec-7-enoyl-sn-glycerol 3-phosphate + H+ + tetradecenoate (n-C14:1)  (cytosol)
   Genes: 520999.6.peg.1102

195. Lysophospholipase L1 (2-acylglycerophosphotidate, n-C14:1)
   1-tetradec-7-enoyl-sn-glycerol 3-phosphate + H2O → Glycerol 3-phosphate + H+ + tetradecenoate (n-C14:1)  (cytosol)
   Genes: 520999.6.peg.1100

196. Phosphatidylserine syntase (n-C14:1)
   CDP-1,2-ditetradec-7-enoylglycerol + L-serine → CMP + H+ + phosphatidylserine (ditetradec-7-enoyl, n-C14:1)  (cytosol)
   Genes: 520999.6.peg.3681

197. Phosphatidylserine decarboxylase (n-C14:1)
   H+ + phosphatidylserine (ditetradec-7-enoyl, n-C14:1) → CO2 + phosphatidylethanolamine (ditetradec-7-enoyl, n-C14:1)  (cytosol)
   Genes: 520999.6.peg.1095

198. Phospholipase A1 (phosphatidylethanolamine, n-C14:1)
   H2O + phosphatidylethanolamine (ditetradec-7-enoyl, n-C14:1) → 2-Acyl-sn-glycero-3-phosphoethanolamine (n-C14:1) + H+ + tetradecenoate (n-C14:1)  (cytosol)
   Genes: 520999.6.peg.1102

199. Lysophospholipase L2 (2-acylglycerophosphoethanolamine, n-C14:1)
   2-Acyl-sn-glycero-3-phosphoethanolamine (n-C14:1) + H2O → sn-Glycero-3-phosphoethanolamine + H+ + tetradecenoate (n-C14:1)  (cytosol)
   Genes: 520999.6.peg.1100

200. Phospholipase A2 (phosphatidylethanolamine, n-C14:1)
   H2O + phosphatidylethanolamine (ditetradec-7-enoyl, n-C14:1) → 1-Acyl-sn-glycero-3-phosphoethanolamine (n-C14:1) + H+ + tetradecenoate (n-C14:1)  (cytosol)
   Genes: 520999.6.peg.1102

201. Lysophospholipase L1 (2-acylglycerophosphoethanolamine, n-C14:1)
   1-Acyl-sn-glycero-3-phosphoethanolamine (n-C14:1) + H2O → sn-Glycero-3-phosphoethanolamine + H+ + tetradecenoate (n-C14:1)  (cytosol)
   Genes: 520999.6.peg.1100

202. Phospholipase A2 (phosphatidate, n-C12:0)
   H2O + 1,2-didodecanoyl-sn-glycerol 3-phosphate → 1-acyl-sn-glycerol 3-phosphate(2-) + laurate + H+  (cytosol)
   Genes: 520999.6.peg.1102

203. Lysophospholipase L1 (2-acylglycerophosphotidate, n-C12:0)
   1-acyl-sn-glycerol 3-phosphate(2-) + H2O → laurate + Glycerol 3-phosphate + H+  (cytosol)
   Genes: 520999.6.peg.1100

204. Phosphatidylserine syntase (n-C12:0), EC 2.7.8.8
   CDP-1,2-didodecanoylglycerol + L-serine → CMP + H+ + phosphatidylserine (didodecanoyl, n-C12:0)  (cytosol)
   Genes: 520999.6.peg.3681

205. Phosphatidylserine decarboxylase (n-C12:0), EC 4.1.1.65
   H+ + phosphatidylserine (didodecanoyl, n-C12:0) → CO2 + phosphatidylethanolamine (didodecanoyl, n-C12:0)  (cytosol)
   Genes: 520999.6.peg.1095

206. Phospholipase A1 (phosphatidylethanolamine, n-C12:0)
   H2O + phosphatidylethanolamine (didodecanoyl, n-C12:0) → 2-Acyl-sn-glycero-3-phosphoethanolamine (n-C12:0) + laurate + H+  (cytosol)
   Genes: 520999.6.peg.1102

207. Lysophospholipase L2 (2-acylglycerophosphoethanolamine, n-C12:0)
   2-Acyl-sn-glycero-3-phosphoethanolamine (n-C12:0) + H2O → laurate + sn-Glycero-3-phosphoethanolamine + H+  (cytosol)
   Genes: 520999.6.peg.1100

208. Phospholipase A2 (phosphatidylethanolamine, n-C12:0)
   H2O + phosphatidylethanolamine (didodecanoyl, n-C12:0) → 1-Acyl-sn-glycero-3-phosphoethanolamine (n-C12:0) + laurate + H+  (cytosol)
   Genes: 520999.6.peg.1102

209. Lysophospholipase L1 (2-acylglycerophosphoethanolamine, n-C12:0)
   1-Acyl-sn-glycero-3-phosphoethanolamine (n-C12:0) + H2O → laurate + sn-Glycero-3-phosphoethanolamine + H+  (cytosol)
   Genes: 520999.6.peg.1100

210. Phosphatidylserine syntase (n-C14:0)
   CDP-1,2-ditetradecanoylglycerol + L-serine → CMP + H+ + phosphatidylserine (ditetradecanoyl, n-C14:0)  (cytosol)
   Genes: 520999.6.peg.3681

211. Phosphatidylserine decarboxylase (n-C14:0)
   H+ + phosphatidylserine (ditetradecanoyl, n-C14:0) → CO2 + phosphatidylethanolamine (ditetradecanoyl, n-C14:0)  (cytosol)
   Genes: 520999.6.peg.1095

212. Phospholipase A1 (phosphatidylethanolamine, n-C14:0)
   H2O + phosphatidylethanolamine (ditetradecanoyl, n-C14:0) → 2-Acyl-sn-glycero-3-phosphoethanolamine (n-C14:0) + H+ + tetradecanoate (n-C14:0)  (cytosol)
   Genes: 520999.6.peg.1102

213. Lysophospholipase L2 (2-acylglycerophosphoethanolamine, n-C14:0)
   2-Acyl-sn-glycero-3-phosphoethanolamine (n-C14:0) + H2O → sn-Glycero-3-phosphoethanolamine + H+ + tetradecanoate (n-C14:0)  (cytosol)
   Genes: 520999.6.peg.1100

214. Phospholipase A2 (phosphatidylethanolamine, n-C14:0)
   H2O + phosphatidylethanolamine (ditetradecanoyl, n-C14:0) → 1-Acyl-sn-glycero-3-phosphoethanolamine (n-C14:0) + H+ + tetradecanoate (n-C14:0)  (cytosol)
   Genes: 520999.6.peg.1102

215. Lysophospholipase L1 (2-acylglycerophosphoethanolamine, n-C14:0)
   1-Acyl-sn-glycero-3-phosphoethanolamine (n-C14:0) + H2O → sn-Glycero-3-phosphoethanolamine + H+ + tetradecanoate (n-C14:0)  (cytosol)
   Genes: 520999.6.peg.1100

216. diacylglycerol kinase (n-C12:0)
   1,2-Diacyl-sn-glycerol (didodecanoyl, n-C12:0) + ATP → ADP + H+ + 1,2-didodecanoyl-sn-glycerol 3-phosphate  (cytosol)
   Genes: 520999.6.peg.1466

217. diacylglycerol kinase (n-C14:0)
   1,2-Diacyl-sn-glycerol (ditetradecanoyl, n-C14:0) + ATP → ADP + H+ + 1,2-ditetradecanoyl-sn-glycerol 3-phosphate  (cytosol)
   Genes: 520999.6.peg.1466

218. diacylglycerol kinase (n-C14:1)
   1,2-Diacyl-sn-glycerol (ditetradec-7-enoyl, n-C14:1) + ATP → ADP + H+ + 1,2-ditetradec-7-enoyl-sn-glycerol 3-phosphate  (cytosol)
   Genes: 520999.6.peg.1466

219. diacylglycerol kinase (n-C16:0), EC 2.7.1.107
   1,2-Diacyl-sn-glycerol (dihexadecanoyl, n-C16:0) + ATP → ADP + H+ + 1,2-dihexadecanoyl-sn-glycerol 3-phosphate  (cytosol)
   Genes: 520999.6.peg.1466

220. diacylglycerol kinase (n-C16:1)
   1,2-Diacyl-sn-glycerol (dihexadec-9-enoyl, n-C16:1) + ATP → ADP + H+ + 1,2-dihexadec-9-enoyl-sn-glycerol 3-phosphate  (cytosol)
   Genes: 520999.6.peg.1466

221. diacylglycerol kinase (n-C18:0)
   1,2-Diacyl-sn-glycerol (dioctadecanoyl, n-C18:0) + ATP → ADP + H+ + 1,2-dioctadecanoyl-sn-glycerol 3-phosphate  (cytosol)
   Genes: 520999.6.peg.1466

222. diacylglycerol kinase (n-C18:1)
   1,2-Diacyl-sn-glycerol (dioctadec-11-enoyl, n-C18:1) + ATP → ADP + H+ + 1,2-dioctadec-11-enoyl-sn-glycerol 3-phosphate  (cytosol)
   Genes: 520999.6.peg.1466

223. Glycerophosphodiester Phosphodiesterase (Glycerophosphocholine), EC 3.1.4.2, 3.1.4.46
   sn-Glycero-3-phosphocholine + H2O → Choline + Glycerol 3-phosphate + H+  (cytosol)
   Genes: 520999.6.peg.1412 or 520999.6.peg.1875 or 520999.6.peg.398

224. anteisoheptadecanoyl-Diacylglycerol kinase
   1,2-Dianteisoheptadecanoyl-sn-glycerol + ATP → ADP + H+ + 1,2-dianteisoheptadecanoyl-sn-glycerol 3-phosphate (14-methyl-hexadecanoyl, anteiso-C17)  (cytosol)
   Genes: 520999.6.peg.1466

225. anteisopentadecanoyl-Diacylglycerol kinase
   1,2-Dianteisopentadecanoyl-sn-glycerol + ATP → ADP + H+ + 1,2-dianteisopentadecanoyl-sn-glycerol 3-phosphate (12-methyl-tetradecanoyl, anteiso-C15)  (cytosol)
   Genes: 520999.6.peg.1466

226. isoheptadecanoyl-Diacylglycerol kinase
   1,2-Diisoheptadecanoyl-sn-glycerol + ATP → ADP + H+ + 1,2-diisoheptadecanoyl-sn-glycerol 3-phosphate (15-methyl-hexadecanoyl, iso-C17)  (cytosol)
   Genes: 520999.6.peg.1466

227. isohexadecanoyl-Diacylglycerol kinase
   1,2-Diisohexadecanoyl-sn-glycerol + ATP → ADP + H+ + 1,2-diisohexadecanoyl-sn-glycerol 3-phosphate (14-methyl-pentadecanoyl, iso-C16)  (cytosol)
   Genes: 520999.6.peg.1466

228. isopentadecanoyl-Diacylglycerol kinase
   1,2-Diisopentadecanoyl-sn-glycerol + ATP → ADP + H+ + 1,2-diisopentadecanoyl-sn-glycerol 3-phosphate (13-methyl-tetradecanoyl, iso-C15)  (cytosol)
   Genes: 520999.6.peg.1466

229. isotetradecanoyl-Diacylglycerol kinase
   1,2-Diisotetradecanoyl-sn-glycerol + ATP → ADP + H+ + 1,2-diisotetradecanoyl-sn-glycerol 3-phosphate (12-methyl-tridecanoyl, iso-C14)  (cytosol)
   Genes: 520999.6.peg.1466

230. Lysophospholipase L2 (2-acylglycerophosphoethanolamine, n-C18:0), EC 3.1.1.5
   2-Acyl-sn-glycero-3-phosphoethanolamine (n-C18:0) + H2O → sn-Glycero-3-phosphoethanolamine + H+ + octadecanoate (n-C18:0)  (cytosol)
   Genes: 520999.6.peg.1100

Subsystem: Glycerophospholipid metabolism